1321820.5 (emmamglass/ProbioticsAndWomensHealth): Alanine, aspartate and glutamate metabolism
Organism: Gemella bergeri ATCC 700627
12 reactions and 13 genes.
The model file names no subsystems; reactions are grouped by the subsystem or pathway that their identifiers have in BiGG, VMH, KEGG or MetaCyc, so a group may be only a fragment of its pathway.
The model names genes by KEGG entries, such as got:AXE85_05960. These are probably homologs, not this organism's own genes.

reaction | equation | compartment | EC | gene rule | PMID
L-Alanine:NAD+ oxidoreductase (deaminating) | H2O + NAD + L-Alanine <=> NADH + NH3 + Pyruvate + H+ | cytosol | 1.4.1.1 | got:AXE85_05960 or avc:NCTC10951_01568 | -
ALT | L-Alanine + 2-Oxoglutarate <=> Pyruvate + L-Glutamate | cytosol | 2.6.1.2 | shi:Shel_16560 | -
Alanine--Glyoxylate Aminotransferase | L-Alanine + Glyoxalate <=> Pyruvate + Glycine | cytosol | 2.6.1.44 | cex:CSE_12940 | -
GOGAT | 2 L-Glutamate + NADP <=> 2-Oxoglutarate + L-Glutamine + NADPH + H+ | cytosol | 1.4.1.13 | fgo:C4N16_06300 | -
Glutamate Dehydrogenase 2 | H2O + NADP + L-Glutamate <=> NADPH + NH3 + 2-Oxoglutarate + H+ | cytosol | 1.4.1.3, 1.4.1.4 | fgo:C4N16_06300 | -
L-Glutamate:NAD+ oxidoreductase (deaminating) | H2O + NAD + L-Glutamate <=> NADH + NH3 + 2-Oxoglutarate + H+ | cytosol | 1.4.1.2, 1.4.1.3, 1.4.1.4 | got:AXE85_00060 | -
2-oxoglutarate-glutamate aminotransferase | 2-Oxoglutarate + L-Aspartate <=> L-Glutamate + Oxaloacetate | cytosol | 2.6.1.1 | got:AXE85_04365 | -
Glutamate-Ammonia Ligase | ATP + NH3 + L-Glutamate => ADP + Phosphate + L-Glutamine + H+ | cytosol | 6.3.1.2 | got:AXE85_06035 | -
GLUN | H2O + L-Glutamine => NH3 + L-Glutamate | cytosol | 3.5.1.2, 3.5.1.38, 6.3.5.4 | got:AXE85_02980 or got:AXE85_02985 or haxi:HAALTHF_04080n | -
Glucosamine--Fructose-6-Phosphate Aminotransferase (Isomerizing) | L-Glutamine + D-fructose-6-phosphate <=> L-Glutamate + D-Glucosamine phosphate | cytosol | 2.6.1.16 | got:AXE85_00450 | -
L-aspartate:L-glutamine amido-ligase (AMP-forming) | H2O + ATP + L-Aspartate + L-Glutamine => PPi + AMP + L-Glutamate + 2 H+ + L-Asparagine | cytosol | 6.3.5.4 | - | -
ASNN | L-Asparagine + H2O => NH3 + L-Aspartate | cytosol | 3.5.1.1, 3.5.1.38 | geq:CG018_03565 | -